AGORA2 Acinetobacter baumannii AB 909 01 7: Glycolysis/gluconeogenesis
Organism: Acinetobacter baumannii AB 909 01 7
25 reactions and 32 genes.

- Ethanol + NAD+ ⇌ Acetaldehyde + H+ + NADH in the cytosol. alcohol dehydrogenase (ethanol) (EC 1.1.1.1, 1.1.1.71), encoded by B765_RS0104000 or B765_RS0111220 or B765_RS0115460 or B765_RS0102580.
- Acetaldehyde + H2O + NAD+ → Acetate + 2 H+ + NADH in the cytosol. Aldehyde Dehydrogenase (Acetaldehyde, NAD) (EC 1.2.1.3, 1.2.1.5), encoded by B765_RS0111205 or B765_RS0111005 or B765_RS0107740 or B765_RS0100210 or B765_RS0109930.
- Acetate + ATP + CoA → Acetyl-CoA + AMP + Diphosphate in the cytosol. Acetyl Coenzyme A Synthetase (EC 6.2.1.1), encoded by B765_RS0105325.
- S-Acetyldihydrolipoamide + CoA ⇌ Acetyl-CoA + dihydrolipoamide in the cytosol. pyruvate dehydrogenase (dihydrolipoamide) reversible (EC 2.3.1.12), encoded by B765_RS0105235 or B765_RS0101665.
- dihydrolipoamide + NAD+ → H+ + lipoamide + NADH in the cytosol. pyruvate dehydrogenase (dihydrolipoamide dehydrogenase) (EC 1.8.1.4), encoded by B765_RS0102995 or B765_RS0102660 or B765_RS0101660.
- Acetaldehyde + Thiamine diphosphate ⇌ Hydroxy ethyl Thiamin diphosphate in the cytosol. Thiamin diphosphate carboxylase, encoded by B765_RS0110995.
- D-Glyceraldehyde + H2O + NAD+ → D-glycerate + 2 H+ + NADH in the cytosol. aldehyde dehydrogenase D glyceraldehyde NAD, encoded by B765_RS0109930 or B765_RS0107740 or B765_RS0100210 or B765_RS0111005 or B765_RS0111205.
- D-Glycerate 2-phosphate ⇌ H2O + Phosphoenolpyruvate in the cytosol. Enolase (EC 4.2.1.11), encoded by 1221269.3.2027_3.peg.
- ADP + H+ + Phosphoenolpyruvate → ATP + Pyruvate in the cytosol. Pyruvate Kinase (EC 2.7.1.40), no gene assigned.
- L-lactate + NAD+ ⇌ H+ + NADH + Pyruvate in the cytosol. L-Lactate Dehydrogenase (EC 1.1.1.27), encoded by B765_RS0117365.
- ATP + H2O + Pyruvate → AMP + 2 H+ + Phosphoenolpyruvate + phosphate in the cytosol. phosphoenolpyruvate synthase (EC 2.7.9.2), encoded by B765_RS0112290.
- ATP + D-Fructose 1-phosphate → ADP + D-Fructose 1,6-bisphosphate + H+ in the cytosol. fructose-1-phosphate kinase (EC 2.7.1.56), encoded by unknown gene and B765_RS0110045.
- D-Fructose 1,6-bisphosphate ⇌ Dihydroxyacetone phosphate + Glyceraldehyde 3-phosphate in the cytosol. Fructose-Bisphosphate Aldolase (EC 4.1.2.13), encoded by 1221269.3.469_5.peg.
- Dihydroxyacetone phosphate ⇌ Glyceraldehyde 3-phosphate in the cytosol. Triose-Phosphate Isomerase (EC 5.3.1.1), encoded by 1221269.3.1751_45.peg.
- Glyceraldehyde 3-phosphate + NAD+ + phosphate ⇌ 3-Phospho-D-glyceroyl phosphate + H+ + NADH in the cytosol. Glyceraldehyde-3-Phosphate Dehydrogenase (EC 1.2.1.12, 1.2.1.59), encoded by 1221269.3.1480_13.peg or 1221269.3.3190_11.peg.
- Glyceraldehyde 3-phosphate + NADP+ + phosphate ⇌ 3-Phospho-D-glyceroyl phosphate + H+ + NADPH in the cytosol. D-Glyceraldehyde-3-phosphate:NADP+ oxidoreductase(phosphorylating) (EC 1.2.1.13, 1.2.1.59), encoded by 1221269.3.1480_13.peg or 1221269.3.837_15.peg.
- 3-Phospho-D-glycerate + ATP ⇌ 3-Phospho-D-glyceroyl phosphate + ADP in the cytosol. Phosphoglycerate Kinase (EC 2.7.2.3), encoded by 1221269.3.471_30.peg.
- D-Fructose 1,6-bisphosphate + H2O → D-Fructose 6-phosphate + phosphate in the cytosol. Fructose-Bisphosphatase (EC 3.1.3.11), encoded by 1221269.3.898_8.peg.
- beta-D-glucose 6-phosphate ⇌ D-Fructose 6-phosphate in the cytosol. beta-D-Glucose 6-phosphate ketol-isomerase (EC 5.3.1.9), encoded by B765_RS0117340.
- D-Glucose 6-phosphate ⇌ D-Fructose 6-phosphate in the cytosol. Glucose-6-Phosphate Isomerase (EC 5.3.1.9), encoded by 1221269.3.3374_27.peg.
- GTP + Oxaloacetate → CO2 + GDP + Phosphoenolpyruvate in the cytosol. Phosphoenolpyruvate Carboxykinase (GTP) (EC 4.1.1.32), encoded by 1221269.3.2344_21.peg.
- ATP + D-Tagatose 6-phosphate → ADP + H+ + D-Tagatose 1,6-biphosphate in the cytosol. Phosphofructokinase (EC 2.7.1.11), encoded by B765_RS0110045 and unknown gene.
- D-Glycerate 2-phosphate ⇌ 3-Phospho-D-glycerate in the cytosol. Phosphoglycerate Mutase (EC 5.4.2.1, 5.4.2.11, 5.4.2.12), encoded by B765_RS0104900.
- D-Glucose 1-phosphate ⇌ D-Glucose 6-phosphate in the cytosol. Phosphoglucomutase (EC 5.4.2.2, 5.4.2.5, 5.4.2.8), encoded by B765_RS0105965.
- D-Glucose 6-phosphate ⇌ beta-D-glucose 6-phosphate in the cytosol. alpha-D-Glucose 6-phosphate ketol-isomerase (EC 5.3.1.9), encoded by B765_RS0117340.